Cardiolipin Biosynthesis CL(10:0/22:0/i-22:0/i-22:0) (SMP0179125, PW180817)

Organism: Homo sapiens
Category: Metabolite Pathway / Metabolic

Description:
Cardiolipin (CL) is an important component of the inner mitochondrial membrane where it constitutes about 20% of the total lipid composition. It is essential for the optimal function of numerous enzymes that are involved in mitochondrial energy metabolism (Wikipedia). Cardiolipin biosynthesis occurs mainly in the mitochondria, but there also exists an alternative synthesis route for CDP-diacylglycerol that takes place in the endoplasmic reticulum. This second route may supplement this pathway. All membrane-localized enzymes are coloured dark green in the image. First, dihydroxyacetone phosphate (or glycerone phosphate) from glycolysis is used by the cytosolic enzyme glycerol-3-phosphate dehydrogenase [NAD(+)] to synthesize sn-glycerol 3-phosphate. Second, the mitochondrial outer membrane enzyme glycerol-3-phosphate acyltransferase esterifies an acyl-group to the sn-1 position of sn-glycerol 3-phosphate to form 1-acyl-sn-glycerol 3-phosphate (lysophosphatidic acid or LPA). Third, the enzyme 1-acyl-sn-glycerol-3-phosphate acyltransferase converts LPA into phosphatidic acid (PA or 1,2-diacyl-sn-glycerol 3-phosphate) by esterifying an acyl-group to the sn-2 position of the glycerol backbone. PA is then transferred to the inner mitochondrial membrane to continue cardiolipin synthesis. Fourth, magnesium-dependent phosphatidate cytidylyltransferase catalyzes the conversion of PA into CDP-diacylglycerol. Fifth, CDP-diacylglycerol--glycerol-3-phosphate 3-phosphatidyltransferase synthesizes phosphatidylglycerophosphate (PGP). Sixth, phosphatidylglycerophosphatase and protein-tyrosine phosphatase dephosphorylates PGP to form phosphatidylglycerol (PG). Last, cardiolipin synthase catalyzes the synthesis of cardiolipin by transferring a phosphatidyl group from a second CDP-diacylglycerol to PG. It requires a divalent metal cation cofactor.

Reactions among these elements:
1. Dihydroxyacetone phosphate + NADH => Glycerol 3-phosphate + NAD; catalysed by Glycerol-3-phosphate dehydrogenase [NAD(+)], cytoplasmic (GPD1)
2. Decanoyl-CoA + Glycerol 3-phosphate => Coenzyme A + LysoPA(10:0/0:0); catalysed by Glycerol-3-phosphate acyltransferase (GPAM), glycerol-3-phosphate acyltransferase
3. LysoPA(10:0/0:0) + Docosanoyl-CoA => Coenzyme A + PA(10:0/22:0); catalysed by 1-Acyl-sn-glycerol-3-phosphate acyltransferase epsilon

Proteins:
Glycerol-3-phosphate dehydrogenase [NAD(+)], cytoplasmic (GPD1, P21695); 1-Acyl-sn-glycerol-3-phosphate acyltransferase epsilon (AGPAT5, Q9NUQ2); Phosphatidate cytidylyltransferase 2 (CDS2, O95674); CDP-diacylglycerol--glycerol-3-phosphate 3-phosphatidyltransferase, mitochondrial (PGS1, Q32NB8); Phosphatidylglycerophosphatase and protein-tyrosine phosphatase 1 (PTPMT1, Q8WUK0); Cardiolipin synthase (CRLS1, Q9UJA2); Glycerol-3-phosphate acyltransferase

Genes in the diagram:
GPAM

Metabolites:
CDP-DG(10:0/22:0); CDP-DG(i-22:0/i-22:0); Coenzyme A; Cytidine monophosphate; Cytidine triphosphate; Decanoyl-CoA; Dihydroxyacetone phosphate; Docosanoyl-CoA; Glycerol 3-phosphate; Hydrogen Ion; LysoPA(10:0/0:0); NAD; NADH; PA(10:0/22:0); PG(16:0/16:0); PGP(10:0/22:0); Phosphate; Pyrophosphate; Water

References:
PMID 16678169, PMID 21173190, PMID 22409430, PMID 16460752, PMID 24549054, PMID 7772607, PMID 14702039, PMID 17974005